AGORA2 Streptococcus agalactiae MRI Z1 215: Fatty acid oxidation
Organism: Streptococcus agalactiae MRI Z1 215
11 reactions and 11 genes.

- Acetyl-CoA + Butanoyl-CoA <-> 3-Oxohexanoyl-CoA + CoA in the cytosol. acetyl-CoA C-acyltransferase (butanoyl-CoA) (r) (EC 2.3.1.16), encoded by SAG0163_RS114250 or (WP_017649466.1 or SAG0163_RS114250).
- Acetyl-CoA + Hexanoyl-CoA (n-C6:0CoA) <-> 3-Oxooctanoyl-CoA + CoA in the cytosol. acetyl-CoA C-acyltransferase (hexanoyl-CoA) (r) (EC 2.3.1.16), encoded by SAG0163_RS114250.
- Acetyl-CoA + Octanoyl-CoA (n-C8:0CoA) <-> 3-Oxodecanoyl-CoA + CoA in the cytosol. acetyl-CoA C-acyltransferase (octanoyl-CoA) (r) (EC 2.3.1.16), encoded by SAG0163_RS114250.
- Acetyl-CoA + Decanoyl-CoA (n-C10:0CoA) <-> 3-Oxododecanoyl-CoA + CoA in the cytosol. acetyl-CoA C-acyltransferase (decanoyl-CoA) (r) (EC 2.3.1.16), encoded by SAG0163_RS114250.
- Acetyl-CoA + Dodecanoyl-CoA (n-C12:0CoA) <-> 3-Oxotetradecanoyl-CoA + CoA in the cytosol. acetyl-CoA C-acyltransferase (dodecanoyl-CoA) (r) (EC 2.3.1.16), encoded by SAG0163_RS114250.
- Acetyl-CoA + Tetradecanoyl-CoA (n-C14:0CoA) <-> 3-oxopalmitoyl-CoA(4-) + CoA in the cytosol. acetyl-CoA C-acyltransferase (tetradecanoyl-CoA) (r) (EC 2.3.1.16), encoded by SAG0163_RS114250.
- acyl carrier protein + Acetyl-CoA <-> Acetyl-ACP + CoA in the cytosol. Acetyl Coenzyme A Acp Transacylase (EC 2.3.1.38), encoded by SAG0163_RS119780 and (SAG0163_RS111575 or SAG0163_RS119755).
- (S)-3-Hydroxyacyl-CoA + NAD+ <-> 3-Oxoacyl-CoA + H+ + NADH in the cytosol. (3S)-3-Hydroxyacyl-CoA:NAD+ oxidoreductase, encoded by SAG0163_RS116400.
- 3-Hydroxybutanoyl-CoA + NADP+ <-> Acetoacetyl-CoA + 2 H+ + NADPH in the cytosol. (S)-3-Hydroxybutanoyl-CoA:NADP+ oxidoreductase, encoded by SAG0163_RS116400 or WP_017649399.1.
- acyl carrier protein + Malonyl-CoA <-> CoA + Malonyl-[acyl-carrier protein] in the cytosol. Malonyl Coenzyme A-Acp Transacylase (EC 2.3.1.85), encoded by SAG0163_RS119765 or WP_017649249.1.
- O2 + Palmitoyl-CoA (n-C16:0CoA) + All-trans-Retinol -> Retinyl Palmitate + CoA + H2O in the cytosol. Palmitoyl-CoA:retinol O-acyltransferase, encoded by WP_032455489.1 or SAG0163_RS114470.

Genes: SAG0163_RS114250, WP_017649466.1, SAG0163_RS119780, SAG0163_RS111575, SAG0163_RS119755, SAG0163_RS116400, WP_017649399.1, SAG0163_RS119765, WP_017649249.1, WP_032455489.1, SAG0163_RS114470